1393034.3 (emmamglass/ProbioticsAndWomensHealth): Ubiquinone and other terpenoid-quinone biosynthesis
Organism: Atopobium deltae
7 reactions and 4 genes.
The model file names no subsystems; reactions are grouped by the subsystem or pathway that their identifiers have in BiGG, VMH, KEGG or MetaCyc, so a group may be only a fragment of its pathway.
Identifiers like apv:Apar_0761 are KEGG genes, often of other species, which seem to stand in for this genome's matching genes.

reaction | equation | compartment | EC | gene rule | PMID
rxn15783_c: R08774 | 2-Polyprenyl-6-methoxy-1,4-benzoquinone + S-Adenosyl-L-methionine ⇌ 2-Polyprenyl-3-methyl-6-methoxy-1,4-benzoquinone + S-Adenosyl-homocysteine + H+ | cytosol | 2.1.1.201 | apv:Apar_0761 | -
rxn06831_c: S-Adenosyl-L-Methione:Demethylmenaquinone Methyltransferase | 2dmmq7 + S-Adenosyl-L-methionine ⇌ mql7 + S-Adenosyl-homocysteine + H+ | cytosol | 2.1.1.163 | apv:Apar_0761 | -
rxn16584_c: S-adenosyl-L-methione:demethylmenaquinol methyltransferase | Demethylmenaquinol + S-Adenosyl-L-methionine ⇌ Menaquinol + S-Adenosyl-homocysteine + H+ | cytosol | 2.1.1.163 | apv:Apar_0761 | -
rxn11156_c: Nadh:Menaquinone Oxidoreductase | NADH + H+ + mql7 ⇌ NAD + Menaquinol | cytosol | 1.6.5.2 | dth:DICTH_0054 | -
rxn03397_c | 2-Octaprenyl-6-methoxy-1,4-benzoquinone + S-Adenosyl-L-methionine → 2-Octaprenyl-3-methyl-6-methoxy-1,4-benzoquinone + S-Adenosyl-homocysteine + H+ | cytosol | 2.1.1.201 | apv:Apar_0761 | -
rxn04674_c: rxn04674 | Demethylphylloquinone + S-Adenosyl-L-methionine → Vitamin K1 + S-Adenosyl-homocysteine + H+ | cytosol | 2.1.1.163 | apv:Apar_0761 | -
rxn37937_c: Tyrosine Transaminase | L-Tyrosine + 2-Oxoglutarate ⇌ p-hydroxyphenylpyruvate + L-Glutamate | cytosol | 2.6.1.1, 2.6.1.5, 2.6.1.57 | mdv:C5Q96_00430 or pcat:Pcatena_15420 | -